A KEGG organism pathway
Organism: Geobacter sp. M21 (Prokaryotes > Bacteria > Thermodesulfobacteriota > Geobacter) (part 1 of 2)
The steps and any description are KEGG's general ones. This genome's genes are matched to them by orthology.

## Reaction sequence 1
(1) Pyruvate <=> (S)-2-Acetolactate. (S)-2-Acetolactate + CO2 <=> 2 Pyruvate (R00226, EC 2.2.1.6). Catalysed by acetolactate synthase I/II/III large subunit: GM21_1495; acetolactate synthase I/III small subunit: GM21_1496.
(2) (S)-2-Acetolactate <=> 3-Hydroxy-3-methyl-2-oxobutanoic acid (R05071, EC 1.1.1.86). Catalysed by ketol-acid reductoisomerase: GM21_1483.
(3) 3-Hydroxy-3-methyl-2-oxobutanoic acid <=> (R)-2,3-Dihydroxy-3-methylbutanoate. (R)-2,3-Dihydroxy-3-methylbutanoate + NADP+ <=> 3-Hydroxy-3-methyl-2-oxobutanoic acid + NADPH + H+ (R04440, EC 1.1.1.86). Catalysed by ketol-acid reductoisomerase: GM21_1483.
Alternative to steps 2-3: (S)-2-Acetolactate => (R)-2,3-Dihydroxy-3-methylbutanoate. (R)-2,3-Dihydroxy-3-methylbutanoate + NADP+ <=> (S)-2-Acetolactate + NADPH + H+ (R04439, EC 1.1.1.86). Catalysed by ketol-acid reductoisomerase: GM21_1483.
(4) (R)-2,3-Dihydroxy-3-methylbutanoate <=> 3-Methyl-2-oxobutanoic acid. (R)-2,3-Dihydroxy-3-methylbutanoate <=> 3-Methyl-2-oxobutanoic acid + H2O (R04441, EC 4.2.1.9). Catalysed by dihydroxy-acid dehydratase: GM21_1494.
(5) 3-Methyl-2-oxobutanoic acid <=> L-Valine. L-Valine + 2-Oxoglutarate <=> 3-Methyl-2-oxobutanoic acid + L-Glutamate (R01214, EC 2.6.1.42). Catalysed by branched-chain amino acid aminotransferase: GM21_0585.
(6) New starting compound: 2-Oxobutanoate <=> (S)-2-Aceto-2-hydroxybutanoate. Pyruvate + 2-Oxobutanoate <=> (S)-2-Aceto-2-hydroxybutanoate + CO2 (R08648, EC 2.2.1.6). Catalysed by acetolactate synthase I/II/III large subunit: GM21_1495; acetolactate synthase I/III small subunit: GM21_1496.
(7) (S)-2-Aceto-2-hydroxybutanoate <=> (R)-3-Hydroxy-3-methyl-2-oxopentanoate (R05069, EC 1.1.1.86). Catalysed by ketol-acid reductoisomerase: GM21_1483.
(8) (R)-3-Hydroxy-3-methyl-2-oxopentanoate <=> (R)-2,3-Dihydroxy-3-methylpentanoate. (R)-2,3-Dihydroxy-3-methylpentanoate + NADP+ <=> (R)-3-Hydroxy-3-methyl-2-oxopentanoate + NADPH + H+ (R05068, EC 1.1.1.86). Catalysed by ketol-acid reductoisomerase: GM21_1483.
(9) (R)-2,3-Dihydroxy-3-methylpentanoate <=> (S)-3-Methyl-2-oxopentanoic acid. (R)-2,3-Dihydroxy-3-methylpentanoate <=> (S)-3-Methyl-2-oxopentanoic acid + H2O (R05070, EC 4.2.1.9). Catalysed by dihydroxy-acid dehydratase: GM21_1494.
(10) (S)-3-Methyl-2-oxopentanoic acid <=> L-Isoleucine. L-Isoleucine + 2-Oxoglutarate <=> (S)-3-Methyl-2-oxopentanoic acid + L-Glutamate (R02199, EC 2.6.1.42). Catalysed by branched-chain amino acid aminotransferase: GM21_0585.

## Reaction sequence 2
(1) L-Aspartate <=> 4-Phospho-L-aspartate. ATP + L-Aspartate <=> ADP + 4-Phospho-L-aspartate (R00480, EC 2.7.2.4). Catalysed by aspartate kinase: GM21_3019.
(2) 4-Phospho-L-aspartate <=> L-Aspartate 4-semialdehyde. L-Aspartate 4-semialdehyde + Orthophosphate + NADP+ <=> 4-Phospho-L-aspartate + NADPH + H+ (R02291, EC 1.2.1.11). Catalysed by aspartate-semialdehyde dehydrogenase: GM21_3351, GM21_3352.
(3) L-Aspartate 4-semialdehyde <=> (2S,4S)-4-Hydroxy-2,3,4,5-tetrahydrodipicolinate. L-Aspartate 4-semialdehyde + Pyruvate <=> (2S,4S)-4-Hydroxy-2,3,4,5-tetrahydrodipicolinate + H2O (R10147, EC 4.3.3.7). Catalysed by 4-hydroxy-tetrahydrodipicolinate synthase: GM21_4144.
(4) (2S,4S)-4-Hydroxy-2,3,4,5-tetrahydrodipicolinate <=> 2,3,4,5-Tetrahydrodipicolinate. 2,3,4,5-Tetrahydrodipicolinate + NAD+ + H2O <=> (2S,4S)-4-Hydroxy-2,3,4,5-tetrahydrodipicolinate + NADH + H+ (R04198, EC 1.17.1.8). Catalysed by 4-hydroxy-tetrahydrodipicolinate reductase: GM21_3130, GM21_4143. Alternatively: 2,3,4,5-Tetrahydrodipicolinate + NADP+ + H2O <=> (2S,4S)-4-Hydroxy-2,3,4,5-tetrahydrodipicolinate + NADPH + H+ (R04199, EC 1.17.1.8). Catalysed by 4-hydroxy-tetrahydrodipicolinate reductase: GM21_3130, GM21_4143.
(5) 2,3,4,5-Tetrahydrodipicolinate <=> LL-2,6-Diaminoheptanedioate. LL-2,6-Diaminoheptanedioate + 2-Oxoglutarate <=> 2,3,4,5-Tetrahydrodipicolinate + L-Glutamate + H2O (R07613, EC 2.6.1.83). Catalysed by LL-diaminopimelate aminotransferase: GM21_4142.
(6) LL-2,6-Diaminoheptanedioate <=> meso-2,6-Diaminoheptanedioate (R02735, EC 5.1.1.7). Catalysed by diaminopimelate epimerase: GM21_0339.
(7) meso-2,6-Diaminoheptanedioate <=> L-Lysine. meso-2,6-Diaminoheptanedioate <=> L-Lysine + CO2 (R00451, EC 4.1.1.20). Catalysed by diaminopimelate decarboxylase: GM21_1355, GM21_4145.

## Reaction sequence 3
(1) L-Glutamyl-tRNA(Glu) <=> (S)-4-Amino-5-oxopentanoate. L-Glutamyl-tRNA(Glu) + NADPH + H+ <=> (S)-4-Amino-5-oxopentanoate + tRNA(Glu) + NADP+ (R04109, EC 1.2.1.70). Catalysed by glutamyl-tRNA reductase: GM21_0407.
(2) (S)-4-Amino-5-oxopentanoate <=> 5-Aminolevulinate. 5-Aminolevulinate <=> (S)-4-Amino-5-oxopentanoate (R02272, EC 5.4.3.8). Catalysed by glutamate-1-semialdehyde 2,1-aminomutase: GM21_4011.
(3) 5-Aminolevulinate <=> Porphobilinogen. 2 5-Aminolevulinate <=> Porphobilinogen + 2 H2O (R00036, EC 4.2.1.24). Catalysed by porphobilinogen synthase: GM21_0410.
(4) Porphobilinogen <=> Hydroxymethylbilane. 4 Porphobilinogen + H2O <=> Hydroxymethylbilane + 4 Ammonia (R00084, EC 2.5.1.61). Catalysed by hydroxymethylbilane synthase: GM21_0408.
(5) Hydroxymethylbilane <=> Uroporphyrinogen III. Hydroxymethylbilane <=> Uroporphyrinogen III + H2O (R03165, EC 4.2.1.75). Catalysed by uroporphyrinogen III methyltransferase / synthase: GM21_0409.
(6) Uroporphyrinogen III <=> Precorrin 2. 2 S-Adenosyl-L-methionine + Uroporphyrinogen III <=> 2 S-Adenosyl-L-homocysteine + Precorrin 2 (R03194, EC 2.1.1.107). Catalysed by uroporphyrinogen III methyltransferase / synthase: GM21_0409.
(7) Precorrin 2 <=> Sirohydrochlorin. Precorrin 2 + NAD+ <=> Sirohydrochlorin + NADH + H+ (R03947, EC 1.3.1.76). Catalysed by precorrin-2 dehydrogenase: GM21_0405.
(8) Sirohydrochlorin <=> Siroheme. Siroheme + 2 H+ <=> Fe2+ + Sirohydrochlorin (R02864, EC 4.99.1.4). Catalysed by sirohydrochlorin ferrochelatase: GM21_3612.

## Reaction sequence 4
(1) Phosphoenolpyruvate + D-Erythrose 4-phosphate <=> 2-Dehydro-3-deoxy-D-arabino-heptonate 7-phosphate. Phosphoenolpyruvate + D-Erythrose 4-phosphate + H2O <=> 2-Dehydro-3-deoxy-D-arabino-heptonate 7-phosphate + Orthophosphate (R01826, EC 2.5.1.54). Catalysed by 3-deoxy-7-phosphoheptulonate synthase: GM21_1517, GM21_2255; 3-deoxy-7-phosphoheptulonate synthase: GM21_3615.
(2) 2-Dehydro-3-deoxy-D-arabino-heptonate 7-phosphate <=> 3-Dehydroquinate. 2-Dehydro-3-deoxy-D-arabino-heptonate 7-phosphate <=> 3-Dehydroquinate + Orthophosphate (R03083, EC 4.2.3.4). Catalysed by 3-dehydroquinate synthase: GM21_2434, GM21_2660.
(3) 3-Dehydroquinate <=> 3-Dehydroshikimate. 3-Dehydroquinate <=> 3-Dehydroshikimate + H2O (R03084, EC 4.2.1.10). Catalysed by 3-dehydroquinate dehydratase II: GM21_2657.
(4) 3-Dehydroshikimate <=> Shikimate. Shikimate + NADP+ <=> 3-Dehydroshikimate + NADPH + H+ (R02413, EC 1.1.1.25). Catalysed by shikimate dehydrogenase: GM21_1630.
(5) Shikimate <=> Shikimate 3-phosphate. ATP + Shikimate <=> ADP + Shikimate 3-phosphate (R02412, EC 2.7.1.71). Catalysed by shikimate kinase: GM21_0183, GM21_2661.
(6) Shikimate 3-phosphate <=> 5-O-(1-Carboxyvinyl)-3-phosphoshikimate. Phosphoenolpyruvate + Shikimate 3-phosphate <=> Orthophosphate + 5-O-(1-Carboxyvinyl)-3-phosphoshikimate (R03460, EC 2.5.1.19). Catalysed by 3-phosphoshikimate 1-carboxyvinyltransferase: GM21_0992.
(7) 5-O-(1-Carboxyvinyl)-3-phosphoshikimate <=> Chorismate. 5-O-(1-Carboxyvinyl)-3-phosphoshikimate <=> Chorismate + Orthophosphate (R01714, EC 4.2.3.5). Catalysed by chorismate synthase: GM21_2662, GM21_3438.

## Reaction sequence 5
(1) Chorismate <=> Anthranilate. Chorismate + Ammonia <=> Anthranilate + Pyruvate + H2O (R00985, EC 4.1.3.27). Catalysed by anthranilate synthase component I: GM21_1804; anthranilate synthase component II: GM21_2261. Alternatively: Chorismate + L-Glutamine <=> Anthranilate + Pyruvate + L-Glutamate (R00986, EC 4.1.3.27). Catalysed by anthranilate synthase component I: GM21_1804; anthranilate synthase component II: GM21_2261.
(2) Anthranilate <=> N-(5-Phospho-D-ribosyl)anthranilate. N-(5-Phospho-D-ribosyl)anthranilate + Diphosphate <=> Anthranilate + 5-Phospho-alpha-D-ribose 1-diphosphate (R01073, EC 2.4.2.18). Catalysed by anthranilate phosphoribosyltransferase: GM21_2260.
(3) N-(5-Phospho-D-ribosyl)anthranilate <=> 1-(2-Carboxyphenylamino)-1-deoxy-D-ribulose 5-phosphate (R03509, EC 5.3.1.24). Catalysed by phosphoribosylanthranilate isomerase: GM21_2257.
(4) 1-(2-Carboxyphenylamino)-1-deoxy-D-ribulose 5-phosphate <=> Indoleglycerol phosphate. 1-(2-Carboxyphenylamino)-1-deoxy-D-ribulose 5-phosphate <=> Indoleglycerol phosphate + CO2 + H2O (R03508, EC 4.1.1.48). Catalysed by indole-3-glycerol phosphate synthase: GM21_2259.
(5) Indoleglycerol phosphate <=> L-Tryptophan. L-Serine + Indoleglycerol phosphate <=> L-Tryptophan + D-Glyceraldehyde 3-phosphate + H2O (R02722, EC 4.2.1.20). Catalysed by tryptophan synthase alpha chain: GM21_0895; tryptophan synthase beta chain: GM21_0925; tryptophan synthase beta chain: GM21_2258.

## Reaction sequence 6
(1) L-Valine <=> 3-Methyl-2-oxobutanoic acid. Reaction R01214 (GM21_0585), as in step 5 of reaction sequence 1.
(2) 3-Methyl-2-oxobutanoic acid <=> 2-Dehydropantoate. 5,10-Methylenetetrahydrofolate + 3-Methyl-2-oxobutanoic acid + H2O <=> Tetrahydrofolate + 2-Dehydropantoate (R01226, EC 2.1.2.11). Catalysed by 3-methyl-2-oxobutanoate hydroxymethyltransferase: GM21_1238.
(3) 2-Dehydropantoate <=> (R)-Pantoate. (R)-Pantoate + NADP+ <=> 2-Dehydropantoate + NADPH + H+ (R02472, EC 1.1.1.169). Catalysed by 2-dehydropantoate 2-reductase: GM21_0839, GM21_2858.
(4) New starting compound: L-Aspartate <=> beta-Alanine. L-Aspartate <=> beta-Alanine + CO2 (R00489, EC 4.1.1.11). Catalysed by aspartate 1-decarboxylase: GM21_1240.
(5) (R)-Pantoate + beta-Alanine <=> Pantothenate. ATP + (R)-Pantoate + beta-Alanine <=> AMP + Diphosphate + Pantothenate (R02473, EC 6.3.2.1). Catalysed by pantoate--beta-alanine ligase: GM21_1239.

## Reaction sequence 7
(1) 3-Methyl-2-oxobutanoic acid + Acetyl-CoA <=> alpha-Isopropylmalate. alpha-Isopropylmalate + CoA <=> Acetyl-CoA + 3-Methyl-2-oxobutanoic acid + H2O (R01213, EC 2.3.3.13). Catalysed by 2-isopropylmalate synthase: GM21_1499, GM21_3018.
(2) alpha-Isopropylmalate <=> (2R,3S)-3-Isopropylmalate. alpha-Isopropylmalate <=> 2-Isopropylmaleate + H2O (R03968, EC 4.2.1.33). Catalysed by 3-isopropylmalate/(R)-2-methylmalate dehydratase large subunit: GM21_1504; 3-isopropylmalate/(R)-2-methylmalate dehydratase small subunit: GM21_1505. Then: (2R,3S)-3-Isopropylmalate <=> 2-Isopropylmaleate + H2O (R04001, EC 4.2.1.33). Catalysed by 3-isopropylmalate/(R)-2-methylmalate dehydratase large subunit: GM21_1504; 3-isopropylmalate/(R)-2-methylmalate dehydratase small subunit: GM21_1505.
(3) (2R,3S)-3-Isopropylmalate => 4-Methyl-2-oxopentanoate. (2R,3S)-3-Isopropylmalate + NAD+ <=> (2S)-2-Isopropyl-3-oxosuccinate + NADH + H+ (R04426, EC 1.1.1.85). Catalysed by 3-isopropylmalate dehydrogenase: GM21_3353. Then: 4-Methyl-2-oxopentanoate + CO2 <=> (2S)-2-Isopropyl-3-oxosuccinate (R01652). Non-enzymatic.

## Reaction sequence 8
(1) D-Glucose 1-phosphate <=> dTDP-glucose. dTTP + D-Glucose 1-phosphate <=> Diphosphate + dTDP-glucose (R02328, EC 2.7.7.24). Catalysed by glucose-1-phosphate thymidylyltransferase: GM21_1753.
(2) dTDP-glucose <=> dTDP-4-oxo-6-deoxy-D-glucose. dTDP-glucose <=> dTDP-4-oxo-6-deoxy-D-glucose + H2O (R06513, EC 4.2.1.46). Catalysed by dTDP-glucose 4,6-dehydratase: GM21_0899.
(3) dTDP-4-oxo-6-deoxy-D-glucose <=> dTDP-4-dehydro-beta-L-rhamnose (R06514, EC 5.1.3.13). Catalysed by dTDP-4-dehydrorhamnose 3,5-epimerase: GM21_1754.
(4) dTDP-4-dehydro-beta-L-rhamnose <=> dTDP-L-rhamnose. dTDP-L-rhamnose + NADP+ <=> dTDP-4-dehydro-beta-L-rhamnose + NADPH + H+ (R02777, EC 1.1.1.133). Catalysed by dTDP-4-dehydrorhamnose reductase: GM21_0900, GM21_3512, GM21_4111.

## Reaction sequence 9
(1) L-Serine <=> O-Acetyl-L-serine. L-Serine + Acetyl-CoA <=> O-Acetyl-L-serine + CoA (R00586, EC 2.3.1.30). Catalysed by serine O-acetyltransferase: GM21_2468, GM21_2569.
(2) O-Acetyl-L-serine + Hydrogen sulfide <=> L-Cysteine. O-Acetyl-L-serine + Hydrogen sulfide <=> L-Cysteine + Acetate (R00897, EC 2.5.1.47). Catalysed by cysteine synthase: GM21_2237.

## Reaction sequence 10 (genes listed for only part of it)
(1) 5-Phospho-alpha-D-ribose 1-diphosphate <=> 1-(5-Phospho-D-ribosyl)-ATP. 1-(5-Phospho-D-ribosyl)-ATP + Diphosphate <=> ATP + 5-Phospho-alpha-D-ribose 1-diphosphate (R01071, EC 2.4.2.17). Catalysed by ATP phosphoribosyltransferase: GM21_0740, GM21_3801; ATP phosphoribosyltransferase regulatory subunit: GM21_0566.
(2) 1-(5-Phospho-D-ribosyl)-ATP <=> Phosphoribosyl-AMP. 1-(5-Phospho-D-ribosyl)-ATP + H2O <=> Phosphoribosyl-AMP + Diphosphate (R04035, EC 3.6.1.31). Catalysed by phosphoribosyl-ATP pyrophosphohydrolase: GM21_3794.
(3) Phosphoribosyl-AMP <=> 5-(5-Phospho-D-ribosylaminoformimino)-1-(5-phosphoribosyl)-imidazole-4-carboxamide. Phosphoribosyl-AMP + H2O <=> 5-(5-Phospho-D-ribosylaminoformimino)-1-(5-phosphoribosyl)-imidazole-4-carboxamide (R04037, EC 3.5.4.19). Catalysed by phosphoribosyl-AMP cyclohydrolase: GM21_0739.
(4) 5-(5-Phospho-D-ribosylaminoformimino)-1-(5-phosphoribosyl)-imidazole-4-carboxamide <=> N-(5'-Phospho-D-1'-ribulosylformimino)-5-amino-1-(5''-phospho-D-ribosyl)-4-imidazolecarboxamide (R04640, EC 5.3.1.16). Catalysed by phosphoribosylformimino-5-aminoimidazole carboxamide ribotide isomerase: GM21_3796.
(5) N-(5'-Phospho-D-1'-ribulosylformimino)-5-amino-1-(5''-phospho-D-ribosyl)-4-imidazolecarboxamide <=> D-erythro-1-(Imidazol-4-yl)glycerol 3-phosphate. N-(5'-Phospho-D-1'-ribulosylformimino)-5-amino-1-(5''-phospho-D-ribosyl)-4-imidazolecarboxamide + L-Glutamine <=> D-erythro-1-(Imidazol-4-yl)glycerol 3-phosphate + 1-(5'-Phosphoribosyl)-5-amino-4-imidazolecarboxamide + L-Glutamate (R04558, EC 4.3.2.10). Catalysed by imidazole glycerol-phosphate synthase subunit HisF: GM21_3795; imidazole glycerol-phosphate synthase subunit HisH: GM21_3797.
(6) D-erythro-1-(Imidazol-4-yl)glycerol 3-phosphate <=> 3-(Imidazol-4-yl)-2-oxopropyl phosphate. D-erythro-1-(Imidazol-4-yl)glycerol 3-phosphate <=> 3-(Imidazol-4-yl)-2-oxopropyl phosphate + H2O (R03457, EC 4.2.1.19). Catalysed by imidazoleglycerol-phosphate dehydratase: GM21_3798.
(7) 3-(Imidazol-4-yl)-2-oxopropyl phosphate <=> L-Histidinol phosphate. L-Histidinol phosphate + 2-Oxoglutarate <=> 3-(Imidazol-4-yl)-2-oxopropyl phosphate + L-Glutamate (R03243, EC 2.6.1.9). Catalysed by histidinol-phosphate aminotransferase: GM21_0220.
(8) L-Histidinol phosphate <=> L-Histidinol. Reaction R03013. No gene is listed for this step.
(9) L-Histidinol <=> L-Histidinal. L-Histidinol + NAD+ <=> L-Histidinal + NADH + H+ (R03012, EC 1.1.1.23). Catalysed by histidinol dehydrogenase: GM21_3799.
(10) L-Histidinal <=> L-Histidine. L-Histidinal + H2O + NAD+ <=> L-Histidine + NADH + H+ (R01163, EC 1.1.1.23). Catalysed by histidinol dehydrogenase: GM21_3799.

## Reaction sequence 11 (genes listed for only part of it)
(1) L-Glutamate <=> L-Glutamyl-tRNA(Glu). tRNA(Glu) + L-Glutamate + ATP <=> L-Glutamyl-tRNA(Glu) + Diphosphate + AMP (R05578, EC 6.1.1.17). Catalysed by glutamyl-tRNA synthetase: GM21_1944.
(2) L-Glutamyl-tRNA(Glu) <=> (S)-4-Amino-5-oxopentanoate. Reaction R04109 (GM21_0407), as in step 1 of reaction sequence 3.
(3) (S)-4-Amino-5-oxopentanoate <=> 5-Aminolevulinate. Reaction R02272 (GM21_4011), as in step 2 of reaction sequence 3.
(4) 5-Aminolevulinate <=> Porphobilinogen. Reaction R00036 (GM21_0410), as in step 3 of reaction sequence 3.
(5) Porphobilinogen <=> Hydroxymethylbilane. Reaction R00084 (GM21_0408), as in step 4 of reaction sequence 3.
(6) Hydroxymethylbilane <=> Uroporphyrinogen III. Reaction R03165 (GM21_0409), as in step 5 of reaction sequence 3.
(7) Uroporphyrinogen III <=> Coproporphyrinogen III. Uroporphyrinogen III <=> Coproporphyrinogen III + 4 CO2 (R03197, EC 4.1.1.37). Catalysed by uroporphyrinogen decarboxylase: GM21_0015.
(8) Coproporphyrinogen III <=> Protoporphyrinogen IX. Reaction R03220 or R06895. No gene is listed for this step.
(9) Protoporphyrinogen IX <=> Protoporphyrin. Protoporphyrinogen IX + 3 Oxygen <=> Protoporphyrin + 3 Hydrogen peroxide (R03222, EC 1.3.3.4). Catalysed by protoporphyrinogen/coproporphyrinogen III oxidase: GM21_0201.
(10) Protoporphyrin <=> Heme. Protoporphyrin + Fe2+ <=> Heme + 2 H+ (R00310, EC 4.98.1.1). Catalysed by protoporphyrin/coproporphyrin ferrochelatase: GM21_0038.

## Reaction sequence 12 (genes listed for only part of it)
(1) GTP <=> 2,5-Diamino-6-(5-phospho-D-ribosylamino)pyrimidin-4(3H)-one. GTP + 4 H2O <=> Formate + 2,5-Diamino-6-(5-phospho-D-ribosylamino)pyrimidin-4(3H)-one + 2 Orthophosphate (R00425, EC 3.5.4.25). Catalysed by 3,4-dihydroxy 2-butanone 4-phosphate synthase / GTP cyclohydrolase II: GM21_1228, GM21_2782.
(2) 2,5-Diamino-6-(5-phospho-D-ribosylamino)pyrimidin-4(3H)-one <=> 5-Amino-6-(5'-phosphoribosylamino)uracil. 2,5-Diamino-6-(5-phospho-D-ribosylamino)pyrimidin-4(3H)-one + H2O <=> 5-Amino-6-(5'-phosphoribosylamino)uracil + Ammonia (R03459, EC 3.5.4.26). Catalysed by diaminohydroxyphosphoribosylaminopyrimidine deaminase / 5-amino-6-(5-phosphoribosylamino)uracil reductase: GM21_1226.
(3) 5-Amino-6-(5'-phosphoribosylamino)uracil <=> 5-Amino-6-(5'-phospho-D-ribitylamino)uracil. 5-Amino-6-(5'-phospho-D-ribitylamino)uracil + NADP+ <=> 5-Amino-6-(5'-phosphoribosylamino)uracil + NADPH + H+ (R03458, EC 1.1.1.193). Catalysed by diaminohydroxyphosphoribosylaminopyrimidine deaminase / 5-amino-6-(5-phosphoribosylamino)uracil reductase: GM21_1226.
(4) 5-Amino-6-(5'-phospho-D-ribitylamino)uracil <=> 5-Amino-6-(1-D-ribitylamino)uracil. Reaction R07280. No gene is listed for this step.
(5) New starting compound: D-Ribulose 5-phosphate <=> L-3,4-Dihydroxybutan-2-one 4-phosphate. D-Ribulose 5-phosphate <=> L-3,4-Dihydroxybutan-2-one 4-phosphate + Formate (R07281, EC 4.1.99.12). Catalysed by 3,4-dihydroxy 2-butanone 4-phosphate synthase / GTP cyclohydrolase II: GM21_1228, GM21_2782.
(6) 5-Amino-6-(1-D-ribitylamino)uracil + L-3,4-Dihydroxybutan-2-one 4-phosphate <=> 6,7-Dimethyl-8-(D-ribityl)lumazine. 5-Amino-6-(1-D-ribitylamino)uracil + L-3,4-Dihydroxybutan-2-one 4-phosphate <=> 6,7-Dimethyl-8-(D-ribityl)lumazine + 2 H2O + Orthophosphate (R04457, EC 2.5.1.78). Catalysed by 6,7-dimethyl-8-ribityllumazine synthase: GM21_1229.
(7) 6,7-Dimethyl-8-(D-ribityl)lumazine <=> Riboflavin. 2 6,7-Dimethyl-8-(D-ribityl)lumazine <=> Riboflavin + 5-Amino-6-(1-D-ribitylamino)uracil (R00066, EC 2.5.1.9). Catalysed by riboflavin synthase: GM21_1227.
(8) Riboflavin <=> FMN. ATP + Riboflavin <=> ADP + FMN (R00549, EC 2.7.1.26). Catalysed by riboflavin kinase / FMN adenylyltransferase: GM21_1627.
(9) FMN <=> FAD. ATP + FMN <=> Diphosphate + FAD (R00161, EC 2.7.7.2). Catalysed by riboflavin kinase / FMN adenylyltransferase: GM21_1627.

## Reaction sequence 13 (genes listed for only part of it)
(1) D-Glyceraldehyde 3-phosphate + Pyruvate <=> 1-Deoxy-D-xylulose 5-phosphate. Pyruvate + D-Glyceraldehyde 3-phosphate <=> 1-Deoxy-D-xylulose 5-phosphate + CO2 (R05636, EC 2.2.1.7). Catalysed by 1-deoxy-D-xylulose-5-phosphate synthase: GM21_0883, GM21_3025.
(2) 1-Deoxy-D-xylulose 5-phosphate <=> 2-C-Methyl-D-erythritol 4-phosphate. 2-C-Methyl-D-erythritol 4-phosphate + NADP+ <=> 1-Deoxy-D-xylulose 5-phosphate + NADPH + H+ (R05688, EC 1.1.1.267). Catalysed by 1-deoxy-D-xylulose-5-phosphate reductoisomerase: GM21_1491.
(3) 2-C-Methyl-D-erythritol 4-phosphate <=> 4-(Cytidine 5'-diphospho)-2-C-methyl-D-erythritol. 2-C-Methyl-D-erythritol 4-phosphate + CTP <=> 4-(Cytidine 5'-diphospho)-2-C-methyl-D-erythritol + Diphosphate (R05633, EC 2.7.7.60). Catalysed by 2-C-methyl-D-erythritol 4-phosphate cytidylyltransferase: GM21_3880.
(4) 4-(Cytidine 5'-diphospho)-2-C-methyl-D-erythritol <=> 2-Phospho-4-(cytidine 5'-diphospho)-2-C-methyl-D-erythritol. 4-(Cytidine 5'-diphospho)-2-C-methyl-D-erythritol + ATP <=> 2-Phospho-4-(cytidine 5'-diphospho)-2-C-methyl-D-erythritol + ADP (R05634, EC 2.7.1.148). Catalysed by 4-diphosphocytidyl-2-C-methyl-D-erythritol kinase: GM21_1446.
(5) 2-Phospho-4-(cytidine 5'-diphospho)-2-C-methyl-D-erythritol <=> 2-C-Methyl-D-erythritol 2,4-cyclodiphosphate. 2-Phospho-4-(cytidine 5'-diphospho)-2-C-methyl-D-erythritol <=> 2-C-Methyl-D-erythritol 2,4-cyclodiphosphate + CMP (R05637, EC 4.6.1.12). Catalysed by 2-C-methyl-D-erythritol 2,4-cyclodiphosphate synthase: GM21_3881.
(6) 2-C-Methyl-D-erythritol 2,4-cyclodiphosphate <=> 1-Hydroxy-2-methyl-2-butenyl 4-diphosphate. 2-C-Methyl-D-erythritol 2,4-cyclodiphosphate + 2 Reduced ferredoxin <=> 1-Hydroxy-2-methyl-2-butenyl 4-diphosphate + H2O + 2 Oxidized ferredoxin (R08689, EC 1.17.7.1). Catalysed by (E)-4-hydroxy-3-methylbut-2-enyl-diphosphate synthase: GM21_1333. Alternatively: 1-Hydroxy-2-methyl-2-butenyl 4-diphosphate + H2O + Oxidized flavodoxin <=> 2-C-Methyl-D-erythritol 2,4-cyclodiphosphate + Reduced flavodoxin (R10859, EC 1.17.7.3). Catalysed by (E)-4-hydroxy-3-methylbut-2-enyl-diphosphate synthase: GM21_1333.
(7) 1-Hydroxy-2-methyl-2-butenyl 4-diphosphate <=> Isopentenyl diphosphate. 1-Hydroxy-2-methyl-2-butenyl 4-diphosphate + 2 Reduced ferredoxin + 2 H+ <=> Isopentenyl diphosphate + 2 Oxidized ferredoxin + H2O (R05884, EC 1.17.7.4). Catalysed by 4-hydroxy-3-methylbut-2-en-1-yl diphosphate reductase: GM21_0994.
(8) Isopentenyl diphosphate <=> Dimethylallyl diphosphate. Reaction R01123. No gene is listed for this step.

## Reaction sequence 14 (genes listed for only part of it)
(1) L-Aspartate <=> 4-Phospho-L-aspartate. Reaction R00480 (GM21_3019), as in step 1 of reaction sequence 2.
(2) 4-Phospho-L-aspartate <=> L-Aspartate 4-semialdehyde. Reaction R02291 (GM21_3351, GM21_3352), as in step 2 of reaction sequence 2.
(3) L-Aspartate 4-semialdehyde <=> L-Homoserine. L-Homoserine + NAD+ <=> L-Aspartate 4-semialdehyde + NADH + H+ (R01773, EC 1.1.1.3). Catalysed by homoserine dehydrogenase: GM21_1231. Alternatively: L-Homoserine + NADP+ <=> L-Aspartate 4-semialdehyde + NADPH + H+ (R01775, EC 1.1.1.3). Catalysed by homoserine dehydrogenase: GM21_1231.
(4) L-Homoserine <=> O-Phospho-L-homoserine. Reaction R01771. No gene is listed for this step.
(5) O-Phospho-L-homoserine <=> L-Threonine. O-Phospho-L-homoserine + H2O <=> L-Threonine + Orthophosphate (R01466, EC 4.2.3.1). Catalysed by threonine synthase: GM21_2985.

## Reaction sequence 15 (genes listed for only part of it)
(1) D-Glucose 1-phosphate <=> ADP-glucose. ATP + D-Glucose 1-phosphate <=> Diphosphate + ADP-glucose (R00948, EC 2.7.7.27). Catalysed by glucose-1-phosphate adenylyltransferase: GM21_3355.
(2) ADP-glucose <=> Amylose. ADP-glucose + Amylose <=> ADP + Amylose (R02421, EC 2.4.1.21). Catalysed by starch synthase: GM21_0580, GM21_3463.
(3) Amylose <=> Starch. Reaction R02110. No gene is listed for this step.
(4) Starch <=> Maltodextrin. Starch + n H2O <=> (n+1) Maltodextrin (R11261, EC 3.2.1.68). Catalysed by isoamylase: GM21_3439.
(5) Maltodextrin <=> 1-alpha-D-[(1->4)-alpha-D-Glucosyl](n-1)-alpha-D-glucopyranoside (R01824, EC 5.4.99.15). Catalysed by (1->4)-alpha-D-glucan 1-alpha-D-glucosylmutase: GM21_0115.
(6) 1-alpha-D-[(1->4)-alpha-D-Glucosyl](n-1)-alpha-D-glucopyranoside <=> alpha,alpha-Trehalose. 1-alpha-D-[(1->4)-alpha-D-Glucosyl](n-1)-alpha-D-glucopyranoside + H2O <=> alpha,alpha-Trehalose + Maltodextrin (R11256, EC 3.2.1.141). Catalysed by maltooligosyltrehalose trehalohydrolase: GM21_0113, GM21_2539.

## Reaction sequence 16 (genes listed for only part of it)
(1) Ammonia <=> L-Glutamine. ATP + L-Glutamate + Ammonia <=> ADP + Orthophosphate + L-Glutamine (R00253, EC 6.3.1.2). Catalysed by glutamine synthetase: GM21_1182, GM21_1184.
(2) L-Glutamine <=> Carbamoyl phosphate. 2 ATP + L-Glutamine + HCO3- + H2O <=> 2 ADP + Orthophosphate + L-Glutamate + Carbamoyl phosphate (R00575, EC 6.3.5.5). Catalysed by carbamoyl-phosphate synthase large subunit: GM21_2308; carbamoyl-phosphate synthase small subunit: GM21_2310.
(3) Carbamoyl phosphate <=> L-Citrulline. Carbamoyl phosphate + L-Ornithine <=> Orthophosphate + L-Citrulline (R01398, EC 2.1.3.3). Catalysed by ornithine carbamoyltransferase: GM21_3742.
(4) L-Citrulline <=> N-(L-Arginino)succinate. ATP + L-Citrulline + L-Aspartate <=> AMP + Diphosphate + N-(L-Arginino)succinate (R01954, EC 6.3.4.5). Catalysed by argininosuccinate synthase: GM21_3745.
(5) N-(L-Arginino)succinate <=> L-Arginine. N-(L-Arginino)succinate <=> Fumarate + L-Arginine (R01086, EC 4.3.2.1). Catalysed by argininosuccinate lyase: GM21_3748.
(6) L-Arginine <=> CO2 + Ammonia. Reaction R13308. No gene is listed for this step.

## Reaction sequence 17 (genes listed for only part of it)
(1) Acetyl-CoA + Oxaloacetate <=> Citrate. Citrate + CoA <=> Acetyl-CoA + H2O + Oxaloacetate (R00351, EC 2.3.3.1). Catalysed by citrate synthase: GM21_2561, GM21_3990.
(2) Citrate <=> cis-Aconitate. Citrate <=> cis-Aconitate + H2O (R01325, EC 4.2.1.3). Catalysed by aconitate hydratase: GM21_1966, GM21_2050; aconitate hydratase 2 / 2-methylisocitrate dehydratase: GM21_2989.
(3) cis-Aconitate <=> Isocitrate. Isocitrate <=> cis-Aconitate + H2O (R01900, EC 4.2.1.3). Catalysed by aconitate hydratase: GM21_1966, GM21_2050; aconitate hydratase 2 / 2-methylisocitrate dehydratase: GM21_2989.
(4) Isocitrate <=> Glyoxylate. Reaction R00479. No gene is listed for this step.
(5) Acetyl-CoA + Glyoxylate => (S)-Malate. Reaction R00472 or R00473 then R10612. No gene is listed for this step.
(6) (S)-Malate <=> Oxaloacetate. (S)-Malate + NAD+ <=> Oxaloacetate + NADH + H+ (R00342, EC 1.1.1.37). Catalysed by malate dehydrogenase: GM21_1325.

## Reaction sequence 18
(1) Chorismate <=> Prephenate (R01715, EC 5.4.99.5). Catalysed by chorismate mutase: GM21_2335; chorismate mutase / prephenate dehydratase: GM21_0990.
(2) Prephenate <=> Phenylpyruvate. Prephenate <=> Phenylpyruvate + H2O + CO2 (R01373, EC 4.2.1.51). Catalysed by chorismate mutase / prephenate dehydratase: GM21_0990.
(3) Phenylpyruvate <=> L-Phenylalanine. L-Phenylalanine + 2-Oxoglutarate <=> Phenylpyruvate + L-Glutamate (R00694, EC 2.6.1.1, 2.6.1.9). Catalysed by histidinol-phosphate aminotransferase: GM21_0220; aspartate aminotransferase: GM21_0961.

## Reaction sequence 19
(1) Dimethylallyl diphosphate + Isopentenyl diphosphate <=> Geranyl diphosphate. Dimethylallyl diphosphate + Isopentenyl diphosphate <=> Diphosphate + Geranyl diphosphate (R01658, EC 2.5.1.1). Catalysed by geranylgeranyl diphosphate synthase, type II: GM21_3026.
(2) Geranyl diphosphate + Isopentenyl diphosphate <=> trans,trans-Farnesyl diphosphate. Geranyl diphosphate + Isopentenyl diphosphate <=> Diphosphate + trans,trans-Farnesyl diphosphate (R02003, EC 2.5.1.10). Catalysed by geranylgeranyl diphosphate synthase, type II: GM21_3026.
(3) trans,trans-Farnesyl diphosphate + Isopentenyl diphosphate <=> Geranylgeranyl diphosphate. trans,trans-Farnesyl diphosphate + Isopentenyl diphosphate <=> Diphosphate + Geranylgeranyl diphosphate (R02061, EC 2.5.1.29). Catalysed by geranylgeranyl diphosphate synthase, type II: GM21_3026.

## Reaction sequence 20 (genes listed for only part of it)
(1) dTDP-4-oxo-6-deoxy-D-glucose <=> dTDP-3,4-dioxo-2,6-dideoxy-D-glucose. dTDP-4-oxo-6-deoxy-D-glucose <=> dTDP-3,4-dioxo-2,6-dideoxy-D-glucose + H2O (R05518, EC 4.2.1.159). Catalysed by dTDP-4-dehydro-6-deoxy-alpha-D-glucopyranose 2,3-dehydratase: GM21_0940.
(2) dTDP-3,4-dioxo-2,6-dideoxy-D-glucose <=> dTDP-3-oxo-2,6-dideoxy-D-glucose. Reaction R08927. No gene is listed for this step.
(3) dTDP-3-oxo-2,6-dideoxy-D-glucose <=> dTDP-2,6-dideoxy-D-kanosamine (R08928). Catalysed by dTDP-3-amino-2,3,6-trideoxy-4-keto-D-glucose/dTDP-3-amino-3,4,6-trideoxy-alpha-D-glucose/dTDP-2,6-dideoxy-D-kanosamine transaminase: GM21_0941.
(4) dTDP-2,6-dideoxy-D-kanosamine <=> dTDP-D-angolosamine. Reaction R08929. No gene is listed for this step.

## Further reactions
3-Oxo-OPC8-CoA <=> OPC6-CoA. OPC6-CoA + Acetyl-CoA <=> CoA + 3-Oxo-OPC8-CoA (R07891, EC 2.3.1.16). Catalysed by acetyl-CoA acyltransferase: GM21_2090.
3-Oxo-OPC6-CoA <=> OPC4-CoA. OPC4-CoA + Acetyl-CoA <=> CoA + 3-Oxo-OPC6-CoA (R07895, EC 2.3.1.16). Catalysed by acetyl-CoA acyltransferase: GM21_2090.
3-Oxo-OPC4-CoA <=> (+)-7-Isojasmonic acid CoA. (+)-7-Isojasmonic acid CoA + Acetyl-CoA <=> CoA + 3-Oxo-OPC4-CoA (R07899, EC 2.3.1.16). Catalysed by acetyl-CoA acyltransferase: GM21_2090.
Acetyl-CoA <=> Acetoacetyl-CoA. 2 Acetyl-CoA <=> CoA + Acetoacetyl-CoA (R00238, EC 2.3.1.16, 2.3.1.9). Catalysed by acetyl-CoA C-acetyltransferase: GM21_1378, GM21_2794; acetyl-CoA acyltransferase: GM21_2090.
trans-Anhydromevalonate 5-phosphate <=> Isopentenyl phosphate. trans-Anhydromevalonate 5-phosphate <=> Isopentenyl phosphate + CO2 (R12895, EC 4.1.1.126). Catalysed by flavin prenyltransferase: GM21_0217.
2-Phosphoglycolate <=> Glycolate. 2-Phosphoglycolate + H2O <=> Glycolate + Orthophosphate (R01334, EC 3.1.3.18). Catalysed by phosphoglycolate phosphatase: GM21_0783, GM21_1766.
Glycolate + Oxygen <=> Glyoxylate + Hydrogen peroxide (R00475, EC 1.1.3.15). Catalysed by glycolate dehydrogenase FAD-linked subunit: GM21_0577, GM21_1319; glycolate dehydrogenase iron-sulfur subunit: GM21_0576, GM21_1320.
Glycine <=> L-Serine. 5,10-Methylenetetrahydrofolate + Glycine + H2O <=> Tetrahydrofolate + L-Serine (R00945, EC 2.1.2.1). Catalysed by glycine hydroxymethyltransferase: GM21_1160.
Hydroxypyruvate <=> D-Glycerate. D-Glycerate + NAD+ <=> Hydroxypyruvate + NADH + H+ (R01388, EC 1.1.1.29). Catalysed by glycerate dehydrogenase: GM21_2565.
Glycine <=> Ammonia. Glycine + Tetrahydrofolate + NAD+ <=> 5,10-Methylenetetrahydrofolate + Ammonia + CO2 + NADH + H+ (R01221, EC 1.4.1.27). Catalysed by glycine cleavage system P protein (glycine dehydrogenase) subunit 1: GM21_0391; glycine cleavage system P protein (glycine dehydrogenase) subunit 2: GM21_0392; dihydrolipoyl dehydrogenase: GM21_0718, GM21_3566; glycine cleavage system T protein (aminomethyltransferase): GM21_0389; glycine cleavage system H protein: GM21_0390, GM21_2653.
L-Proline <=> L-Prolyl-[pcp]. L-Proline + Peptidyl-carrier protein + ATP <=> L-Prolyl-[pcp] + AMP + Diphosphate (R06746, EC 6.2.1.53). Catalysed by L-proline---[L-prolyl-carrier protein] ligase: GM21_0555.
L-Prolyl-[pcp] <=> Pyrrole-2-carbonyl-[pcp]. L-Prolyl-[pcp] + 2 Electron-transferring flavoprotein <=> Pyrrole-2-carbonyl-[pcp] + 2 Reduced electron-transferring flavoprotein (R06747, EC 1.3.8.14). Catalysed by L-prolyl-PCP dehydrogenase: GM21_0556.
Demethylmenaquinol <=> Menaquinol. Demethylmenaquinol + S-Adenosyl-L-methionine <=> Menaquinol + S-Adenosyl-L-homocysteine (R09736, EC 2.1.1.163). Catalysed by demethylmenaquinone methyltransferase / 2-methoxy-6-polyprenyl-1,4-benzoquinol methylase: GM21_3367.
4-Hydroxybenzoate + all-trans-Polyprenyl diphosphate <=> 4-Hydroxy-3-polyprenylbenzoate. all-trans-Polyprenyl diphosphate + 4-Hydroxybenzoate <=> 4-Hydroxy-3-polyprenylbenzoate + Diphosphate (R05000, EC 2.5.1.39). Catalysed by 4-hydroxybenzoate polyprenyltransferase: GM21_0216.
4-Hydroxy-3-polyprenylbenzoate <=> 2-Polyprenylphenol. 2-Polyprenylphenol + CO2 <=> 4-Hydroxy-3-polyprenylbenzoate (R04985, EC 4.1.1.98). Catalysed by 4-hydroxy-3-polyprenylbenzoate decarboxylase: GM21_0215, GM21_1579; flavin prenyltransferase: GM21_0217.
2-Methoxy-6-all-trans-polyprenyl-1,4-benzoquinol <=> 5-Methoxy-2-methyl-3-(all-trans-polyprenyl)benzene-1,4-diol. S-Adenosyl-L-methionine + 2-Methoxy-6-all-trans-polyprenyl-1,4-benzoquinol <=> S-Adenosyl-L-homocysteine + 5-Methoxy-2-methyl-3-(all-trans-polyprenyl)benzene-1,4-diol (R09737, EC 2.1.1.201). Catalysed by demethylmenaquinone methyltransferase / 2-methoxy-6-polyprenyl-1,4-benzoquinol methylase: GM21_3367.
D-Fructose 6-phosphate <=> D-Mannose 6-phosphate. D-Mannose 6-phosphate <=> D-Fructose 6-phosphate (R00772, EC 5.3.1.8). Catalysed by mannose-6-phosphate isomerase: GM21_0901; mannose-1-phosphate guanylyltransferase / mannose-6-phosphate isomerase: GM21_2590.
D-Mannose 6-phosphate <=> D-Mannose 1-phosphate (R01818, EC 5.4.2.8). Catalysed by phosphomannomutase: GM21_2589, GM21_3151; mannose-1-phosphate guanylyltransferase / phosphomannomutase: GM21_3465.
D-Mannose 1-phosphate <=> GDP-mannose. GTP + D-Mannose 1-phosphate <=> Diphosphate + GDP-mannose (R00885, EC 2.7.7.13). Catalysed by mannose-1-phosphate guanylyltransferase: GM21_0903; mannose-1-phosphate guanylyltransferase / mannose-6-phosphate isomerase: GM21_2590; mannose-1-phosphate guanylyltransferase / phosphomannomutase: GM21_3465.
Anthraniloyl-CoA <=> 2-Methylquinolin-4-ol. Anthraniloyl-CoA + 2 Malonyl-CoA <=> 2-Methylquinolin-4-ol + 3 CO2 + 3 CoA (R12049, EC 2.3.1.-). Catalysed by acyl carrier protein: GM21_0559, GM21_1157.
Indoleglycerol phosphate <=> Indole. Indoleglycerol phosphate <=> Indole + D-Glyceraldehyde 3-phosphate (R02340, EC 4.2.1.20). Catalysed by tryptophan synthase alpha chain: GM21_0895; tryptophan synthase beta chain: GM21_0925; tryptophan synthase beta chain: GM21_2258.
L-Methionine <=> S-Adenosyl-L-methionine. Orthophosphate + Diphosphate + S-Adenosyl-L-methionine <=> ATP + L-Methionine + H2O (R00177, EC 2.5.1.6). Catalysed by S-adenosylmethionine synthetase: GM21_0965, GM21_2943.
dTDP-3,4-dioxo-2,6-dideoxy-D-glucose <=> dTDP-3-amino-2,3,6-trideoxy-4-keto-D-glucose. dTDP-3,4-dioxo-2,6-dideoxy-D-glucose + L-Glutamate <=> dTDP-3-amino-2,3,6-trideoxy-4-keto-D-glucose + 2-Oxoglutarate (R06631, EC 2.6.1.-). Catalysed by dTDP-3-amino-2,3,6-trideoxy-4-keto-D-glucose/dTDP-3-amino-3,4,6-trideoxy-alpha-D-glucose/dTDP-2,6-dideoxy-D-kanosamine transaminase: GM21_0941.
dTDP-3-oxo-4,6-dideoxy-D-glucose <=> dTDP-3-amino-3,4,6-trideoxy-D-glucose. dTDP-3-oxo-4,6-dideoxy-D-glucose + L-Glutamate <=> dTDP-3-amino-3,4,6-trideoxy-D-glucose + 2-Oxoglutarate (R06426, EC 2.6.1.106). Catalysed by dTDP-3-amino-2,3,6-trideoxy-4-keto-D-glucose/dTDP-3-amino-3,4,6-trideoxy-alpha-D-glucose/dTDP-2,6-dideoxy-D-kanosamine transaminase: GM21_0941.
Fe-coproporphyrin III <=> Heme. Fe-coproporphyrin III + 2 S-Adenosyl-L-methionine <=> Heme + 2 CO2 + 2 5'-Deoxyadenosine + 2 L-Methionine (R12002, EC 1.3.98.6). Catalysed by AdoMet-dependent heme synthase: GM21_0014.
L-Arogenate <=> L-Phenylalanine. L-Arogenate <=> L-Phenylalanine + H2O + CO2 (R00691, EC 4.2.1.51). Catalysed by chorismate mutase / prephenate dehydratase: GM21_0990.
L-Histidine => Hercynine. L-Histidine + 3 S-Adenosyl-L-methionine + H+ <=> Hercynine + 3 S-Adenosyl-L-homocysteine (R01169, EC 2.1.1.44). Catalysed by L-histidine Nalpha-methyltransferase: GM21_2631.

This pathway is Biosynthesis of secondary metabolites - Geobacter sp. M21.
KEGG pathway gem01110
Class: Pathway map
